One subsystem of Path2Models BMID000000140540, a genome-scale metabolic model of Alkalilimnicola ehrlichei (strain MLHE-1): 53 reactions and 73 genes.
The model assigns no subsystems; reactions are grouped by the KEGG pathway of their KEGG reaction, so a group may be only a fragment of its pathway. Arrows are two-way because the pipeline did not curate directions.

- 2 H(+) + urea + H2O <=> CO(2) + 2 NH4(+) in the intracellular. Urea amidohydrolase (EC 3.5.1.5), encoded by Mlg_0182 or Mlg_0183 or Mlg_0184 or MetaCyc_GHAX_182_MONOMER or MetaCyc_GHAX_183_MONOMER or MetaCyc_GHAX_184_MONOMER.
- H(+) + S-adenosyl-L-methionine <=> CO(2) + S-adenosylmethioninaminium in the intracellular. S-adenosyl-L-methionine carboxy-lyase [(5-deoxy-5-adenosyl)(3-aminopropyl)methylsulfonium-forming] (EC 4.1.1.50), encoded by Mlg_2244 or MetaCyc_GHAX_2293_MONOMER.
- H(+) + spermidine(3+) + 5'-S-methyl-5'-thioadenosine <=> putrescine + S-adenosylmethioninaminium in the intracellular. S-adenosylmethioninamine:putrescine 3-aminopropyltransferase (EC 2.5.1.16), encoded by Mlg_0073 or MetaCyc_GHAX_73_MONOMER.
- H(+) + 5'-S-methyl-5'-thioadenosine + spermine(4+) <=> spermidine(3+) + S-adenosylmethioninaminium in the intracellular. S-adenosylmethioninamine:spermidine 3-aminopropyltransferase (EC 2.5.1.16, 2.5.1.22), encoded by Mlg_0336 or Mlg_0073 or MetaCyc_GHAX_343_MONOMER.
- 2 H(+) + N-carbamoylputrescinium(1+) + H2O <=> putrescine + CO(2) + NH4(+) in the intracellular. N-Carbamoylputrescine amidohydrolase (EC 3.5.1.53), encoded by Mlg_1444.
- H(+) + L-argininium(1+) <=> CO(2) + agmatinium(2+) in the intracellular. L-arginine carboxy-lyase (agmatine-forming) (EC 4.1.1.19), encoded by Mlg_0072 or MetaCyc_GHAX_72_MONOMER.
- 3 H(+) + urea-1-carboxylate + H2O <=> 2 CO(2) + 2 NH4(+) in the intracellular. urea-1-carboxylate amidohydrolase (EC 3.5.1.54), encoded by Mlg_1917 or MetaCyc_GHAX_1962_MONOMER.
- 2 H(+) + carbamoyl phosphate(2-) + ADP <=> CO(2) + NH4(+) + ATP in the intracellular. ATP:carbamate phosphotransferase (EC 2.7.2.2), no gene assigned.
- 2 H(+) + N(2)-(3-carboxylatopropionyl)-L-arginine(1-) + 2 H2O <=> N(2)-succinyl-L-ornithinate(1-) + CO(2) + 2 NH4(+) in the intracellular. N2-succinyl-L-arginine iminohydrolase (decarboxylating) (EC 2.6.1.69, 3.5.3.23), no gene assigned.
- 3 H(+) + carbamoyl phosphate(2-) + 2 ADP + phosphate <=> CO(2) + NH4(+) + H2O + 2 ATP in the intracellular. Carbon-dioxide:ammonia ligase (ADP-forming,carbamate-phosphorylating) (EC 6.3.4.16), encoded by MetaCyc_GHAX_2028_MONOMER or MetaCyc_GHAX_2029_MONOMER.
- H2O + NAD(+) + L-glutamate <=> H(+) + NADH(2-) + NH4(+) + 2-oxoglutarate in the intracellular. L-glutamate:NAD+ oxidoreductase (deaminating) (EC 1.4.1.2, 1.4.1.3, 1.4.1.4), encoded by Mlg_2779 or Mlg_2123 or Mlg_1087 or Mlg_2763 or Mlg_2764 or MetaCyc_GHAX_2835_MONOMER.
- H2O + NADP(+) + L-glutamate <=> H(+) + NH4(+) + 2-oxoglutarate + NADPH in the intracellular. L-Glutamate:NADP+ oxidoreductase (deaminating) (EC 1.4.1.13, 1.4.1.2, 1.4.1.3, 1.4.1.4), encoded by Mlg_2123 or Mlg_1087 or Mlg_2763 or Mlg_2764 or Mlg_2779 or MetaCyc_GHAX_1705_MONOMER or MetaCyc_GHAX_2170_MONOMER or MetaCyc_GHAX_2819_MONOMER or MetaCyc_GHAX_2820_MONOMER.
- 2-oxoglutarate + N(2)-acetyl-L-ornithine zwitterion <=> 2-acetamido-5-oxopentanoate + L-glutamate in the intracellular. N2-Acetyl-L-ornithine:2-oxoglutarate aminotransferase (EC 2.6.1.11), encoded by Mlg_1102 or MetaCyc_GHAX_1133_MONOMER.
- H(+) + N-acetyl-L-gamma-glutamyl phosphate(3-) + NADPH <=> 2-acetamido-5-oxopentanoate + NADP(+) + phosphate in the intracellular. N-acetyl-L-glutamate-5-semialdehyde:NADP+ 5-oxidoreductase (phosphrylating) (EC 1.2.1.38), encoded by Mlg_0434 or MetaCyc_GHAX_441_MONOMER.
- 2 H2O + (S)-1-pyrroline-5-carboxylate + NADP(+) <=> H(+) + NADPH + L-glutamate in the intracellular. (S)-1-pyrroline-5-carboxylate:NADP+ oxidoreductase (EC 1.5.1.12), encoded by Mlg_2702 or MetaCyc_GHAX_2757_MONOMER.
- H(+) + L-glutamine zwitterion + ADP + phosphate <=> NH4(+) + ATP + L-glutamate in the intracellular. L-Glutamate:ammonia ligase (ADP-forming) (EC 6.3.1.2), encoded by Mlg_0013 or MetaCyc_GHAX_13_MONOMER.
- 2 H2O + (S)-1-pyrroline-5-carboxylate + NAD(+) <=> H(+) + NADH(2-) + L-glutamate in the intracellular. (S)-1-pyrroline-5-carboxylate:NAD+ oxidoreductase (EC 1.5.1.-, 1.5.1.12), encoded by Mlg_2702.
- H(+) + CoA + N-acetyl-L-glutamate(2-) <=> acetyl-CoA(4-) + L-glutamate in the intracellular. acetyl-CoA:L-glutamate N-acetyltransferase (EC 2.1.4.1, 2.3.1.1), encoded by Mlg_0363 or Mlg_2085 or MetaCyc_GHAX_370_MONOMER.
- L-ornithinium(1+) + N-acetyl-L-glutamate(2-) <=> N(2)-acetyl-L-ornithine zwitterion + L-glutamate in the intracellular. N2-Acetyl-L-ornithine:L-glutamate N-acetyltransferase (EC 2.3.1.35), encoded by Mlg_2085 or Mlg_0364 or Mlg_1722 or MetaCyc_GHAX_2132_MONOMER.
- H2O + N(2)-acetyl-L-ornithine zwitterion <=> L-ornithinium(1+) + acetate in the intracellular. N2-Acetyl-L-ornithine amidohydrolase (EC 3.5.1.14, 3.5.1.16), encoded by Mlg_0364 or Mlg_1722 or Mlg_2085 or MetaCyc_GHAX_2504_MONOMER or MetaCyc_GHAX_371_MONOMER or MetaCyc_GHAX_1766_MONOMER.
- H(+) + L-citrulline zwitterion + phosphate <=> L-ornithinium(1+) + carbamoyl phosphate(2-) in the intracellular. Carbamoyl-phosphate:L-ornithine carbamoyltransferase (EC 2.1.3.3), encoded by MetaCyc_GHAX_1132_MONOMER.
- H2O + N-acetyl-L-citrullinate <=> L-citrulline zwitterion + acetate in the intracellular. N-acetyl-L-citrulline amidohydrolase (EC 3.5.1.16, 3.5.1.-), encoded by Mlg_0364 or Mlg_1722 or MetaCyc_GHAX_2504_MONOMER or MetaCyc_GHAX_371_MONOMER or MetaCyc_GHAX_1766_MONOMER.
- H(+) + diphosphate(3-) + AMP + (N(omega)-L-arginino)succinate(1-) <=> L-citrulline zwitterion + ATP + L-aspartate(1-) in the intracellular. L-Citrulline:L-aspartate ligase (AMP-forming) (EC 6.3.4.5), encoded by Mlg_0601 or MetaCyc_GHAX_625_MONOMER.
- H(+) + 2 H2O + 2 L-citrulline zwitterion + 2 nitric oxide + NADP(+) <=> 2 H(+) + 2 N(omega)-hydroxyarginine + 2 dioxygen + NADPH in the intracellular. N-(omega)-Hydroxyarginine,NADPH:oxygen oxidoreductase (nitric-oxide-forming) (EC 1.14.13.165, 1.14.13.39), encoded by MetaCyc_GHAX_538_MONOMER.
- H(+) + dioxygen + NADPH + L-argininium(1+) <=> H(+) + N(omega)-hydroxyarginine + H2O + NADP(+) in the intracellular. L-Arginine,NADPH:oxygen oxidoreductase (N-(omega)-hydroxyarginine-forming) (EC 1.14.13.165, 1.14.13.39), encoded by MetaCyc_GHAX_538_MONOMER.
- 2 H(+) + (S)-1-pyrroline-5-carboxylate + NADPH <=> L-proline + NADP(+) in the intracellular. L-Proline:NADP+ 5-oxidoreductase (EC 1.5.1.2), encoded by Mlg_0340 or Mlg_2702 or MetaCyc_GHAX_347_MONOMER.
- H(+) + H(+) + NADPH + 1-pyrroline-3-hydroxy-5-carboxylate <=> NADP(+) + trans-4-hydroxy-L-proline zwitterion in the intracellular. trans-4-Hydroxy-L-proline:NADP+ 5-oxidoreductase (EC 1.5.1.12, 1.5.1.2), encoded by Mlg_0340.
- H(+) + H(+) + NADH(2-) + 1-pyrroline-3-hydroxy-5-carboxylate <=> NAD(+) + trans-4-hydroxy-L-proline zwitterion in the intracellular. trans-4-Hydroxy-L-proline:NAD+ 5-oxidoreductase (EC 1.5.1.12, 1.5.1.2), encoded by Mlg_0340.
- H(+) + FADH2 + 1-pyrroline-3-hydroxy-5-carboxylate <=> trans-4-hydroxy-L-proline zwitterion + FAD in the intracellular. trans-4-Hydroxy-L-proline:(acceptor) oxidoreductase (EC 1.5.-.-, 1.5.1.12, 1.5.99.8), encoded by Mlg_0340.
- H(+) + H(+) + NADH(2-) + (S)-1-pyrroline-5-carboxylate <=> L-proline + NAD(+) in the intracellular. L-Proline:NAD+ 5-oxidoreductase (EC 1.5.1.2, 1.5.99.8), encoded by Mlg_0340 or Mlg_2702.
- 2 H2O + NAD(+) + 1-pyrroline-3-hydroxy-5-carboxylate <=> H(+) + NADH(2-) + 4-hydroxy-L-glutamate(1-) in the intracellular. L-1-Pyrroline-3-hydroxy-5-carboxylate:NAD+ oxidoreductase (EC 1.5.1.-, 1.5.1.12), encoded by Mlg_2702 or MetaCyc_GHAX_2757_MONOMER.
- 2 H2O + NADP(+) + 1-pyrroline-3-hydroxy-5-carboxylate <=> H(+) + 4-hydroxy-L-glutamate(1-) + NADPH in the intracellular. L-1-Pyrroline-3-hydroxy-5-carboxylate:NADP+ oxidoreductase (EC 1.5.1.12), encoded by Mlg_2702.
- H2O + L-4-hydroxyglutamate semialdehyde + NAD(+) <=> 2 H(+) + NADH(2-) + 4-hydroxy-L-glutamate(1-) in the intracellular. L-erythro-4-Hydroxyglutamate:NAD+ oxidoreductase (EC 1.5.1.12, 1.5.99.8), encoded by Mlg_2702.
- 2-oxoglutarate + 4-hydroxy-L-glutamate(1-) <=> L-glutamate + D-4-hydroxy-2-oxoglutarate in the intracellular. L-erythro-4-hydroxyglutamate:2-oxoglutarate aminotransferase (EC 2.6.1.1, 2.6.1.23), encoded by Mlg_1087 or Mlg_0177.
- 4-hydroxy-L-glutamate(1-) + oxaloacetate <=> D-4-hydroxy-2-oxoglutarate + D-aspartate(1-) in the intracellular. D-Aspartate:2-oxoglutarate aminotransferase (EC 2.6.1.21), encoded by Mlg_0177 or Mlg_1087.
- H2O + L-glutamic 5-semialdehyde zwitterion + NAD(+) <=> 2 H(+) + NADH(2-) + L-glutamate in the intracellular. L-Glutamate 5-semialdehyde:NAD+ oxidoreductase (EC 1.5.1.12), encoded by Mlg_2702.
- ATP + L-glutamate <=> L-gamma-glutamyl phosphate(2-) + ADP in the intracellular. ATP:L-glutamate 5-phosphotransferase (EC 2.7.2.11), encoded by Mlg_0848 or MetaCyc_GHAX_877_MONOMER.
- H(+) + L-gamma-glutamyl phosphate(2-) + NADPH <=> L-glutamic 5-semialdehyde zwitterion + NADP(+) + phosphate in the intracellular. L-glutamate-5-semialdehyde:NADP+ 5-oxidoreductase (phosphorylating) (EC 1.2.1.41), encoded by Mlg_0403 or MetaCyc_GHAX_410_MONOMER.
- H(+) + H2O + (S)-1-pyrroline-5-carboxylate <=> L-glutamic 5-semialdehyde zwitterion in the intracellular. R03314, no gene assigned.
- H2O + 4-ammoniobutanal + NADP(+) <=> 2 H(+) + 4-aminobutanoate + NADPH in the intracellular. 4-Aminobutyraldehyde:NAD+ oxidoreductase (EC 1.2.1.3), encoded by Mlg_2726.
- H2O + 4-ammoniobutanal + NAD(+) <=> 2 H(+) + NADH(2-) + 4-aminobutanoate in the intracellular. 4-aminobutanal:NAD+ 1-oxidoreductase (EC 1.2.1.-, 1.2.1.19, 1.2.1.3), encoded by Mlg_2726.
- 2 H(+) + NADH(2-) + 4-acetamidobutanoate <=> 4-acetamidobutanal + H2O + NAD(+) in the intracellular. N4-Acetylaminobutanal:NAD+ oxidoreductase (EC 1.2.1.3), encoded by Mlg_2726 or MetaCyc_GHAX_2413_MONOMER or MetaCyc_GHAX_2782_MONOMER.
- 2 H(+) + NADH(2-) + N-(3-carboxylatopropanoyl)-L-glutamate(3-) <=> N-succinyl-L-glutamic 5-semialdehyde(2-) + H2O + NAD(+) in the intracellular. N-succinyl-L-glutamate 5-semialdehyde:NAD+ oxidoreductase (EC 1.2.1.71), encoded by MetaCyc_GHAX_2413_MONOMER.
- N(2)-succinyl-L-ornithinate(1-) + 2-oxoglutarate <=> N-succinyl-L-glutamic 5-semialdehyde(2-) + L-glutamate in the intracellular. N2-succinyl-L-ornithine:2-oxoglutarate 5-aminotransferase (EC 2.6.1.81), encoded by MetaCyc_GHAX_1133_MONOMER.
- H2O + L-glutamine zwitterion <=> NH4(+) + L-glutamate in the intracellular. L-Glutamine amidohydrolase (EC 1.4.1.13, 1.4.7.1, 3.5.1.2, 3.5.1.38, 4.3.3.6, 6.3.5.4, 6.3.5.5), encoded by Mlg_0013 or MetaCyc_GHAX_1705_MONOMER or MetaCyc_GHAX_2028_MONOMER or MetaCyc_GHAX_2029_MONOMER or MetaCyc_GHAX_134_MONOMER or MetaCyc_GHAX_138_MONOMER or MetaCyc_GHAX_2391_MONOMER or MetaCyc_GHAX_2819_MONOMER or MetaCyc_GHAX_2820_MONOMER.
- succinate(2-) + L-glutamate <=> N-(3-carboxylatopropanoyl)-L-glutamate(3-) + H2O in the intracellular. N-succinyl-L-glutamate amidohydrolase (EC 3.5.1.96), encoded by MetaCyc_GHAX_195_MONOMER or MetaCyc_GHAX_204_MONOMER.
- H2O + 4-guanidiniumylbutanamide(1+) <=> 4-guanidinobutanoic acid zwitterion + NH4(+) in the intracellular. 4-Guanidinobutanamide amidohydrolase (EC 3.5.1.4), encoded by MetaCyc_GHAX_2505_MONOMER.
- 4 H2O + 2 L-citrulline zwitterion + 2 nitric oxide + 3 NADP(+) <=> H(+) + 4 dioxygen + 3 NADPH + 2 L-argininium(1+) in the intracellular. L-Arginine,NADPH:oxygen oxidoreductase (nitric-oxide-forming) (EC 1.14.13.165, 1.14.13.39), encoded by MetaCyc_GHAX_538_MONOMER.
- L-argininium(1+) + fumarate(2-) <=> (N(omega)-L-arginino)succinate(1-) in the intracellular. 2-(Nomega-L-arginino)succinate arginine-lyase (fumarate-forming) (EC 4.3.2.1), encoded by Mlg_2673 or MetaCyc_GHAX_2726_MONOMER.
- H(+) + AH2 + (S)-1-pyrroline-5-carboxylate <=> L-proline + an oxidized electron acceptor in the intracellular. L-proline:(acceptor) oxidoreductase (EC 1.5.99.8), encoded by Mlg_2702 or Mlg_0340.
- D-proline zwitterion <=> L-proline in the intracellular. proline racemase (EC 5.1.1.4), encoded by MetaCyc_GHAX_2105_MONOMER.
- ATP + N-acetyl-L-glutamate(2-) <=> N-acetyl-L-gamma-glutamyl phosphate(3-) + ADP in the intracellular. ATP:N-acetyl-L-glutamate 5-phosphotransferase (EC 2.7.2.8), encoded by Mlg_0084 or MetaCyc_GHAX_84_MONOMER.
- 2 H(+) + N-carbamoylsarcosinate + ADP + phosphate <=> N-methylhydantoin + 2 H2O + ATP in the intracellular. N-Methylimidazolidine-2,4-dione amidohydrolase (ATP-hydrolysing) (EC 3.5.2.14), encoded by Mlg_1104 or Mlg_2644.

Genes: Mlg_0182, Mlg_0183, Mlg_0184, MetaCyc_GHAX_182_MONOMER, MetaCyc_GHAX_183_MONOMER, MetaCyc_GHAX_184_MONOMER, Mlg_0601, MetaCyc_GHAX_625_MONOMER, Mlg_2673, MetaCyc_GHAX_2726_MONOMER, Mlg_2779, Mlg_2123, Mlg_1087, Mlg_2763, Mlg_2764, MetaCyc_GHAX_2835_MONOMER, MetaCyc_GHAX_1705_MONOMER, MetaCyc_GHAX_2170_MONOMER, MetaCyc_GHAX_2819_MONOMER, MetaCyc_GHAX_2820_MONOMER, Mlg_0013, MetaCyc_GHAX_13_MONOMER, Mlg_2702, MetaCyc_GHAX_2757_MONOMER, Mlg_0073, MetaCyc_GHAX_73_MONOMER, Mlg_2244, MetaCyc_GHAX_2293_MONOMER, Mlg_0336, MetaCyc_GHAX_343_MONOMER, Mlg_0363, Mlg_2085, MetaCyc_GHAX_370_MONOMER, Mlg_0084, MetaCyc_GHAX_84_MONOMER, Mlg_0434, MetaCyc_GHAX_441_MONOMER, Mlg_1102, MetaCyc_GHAX_1133_MONOMER, Mlg_0364, Mlg_1722, MetaCyc_GHAX_2504_MONOMER, MetaCyc_GHAX_371_MONOMER, MetaCyc_GHAX_1766_MONOMER, MetaCyc_GHAX_2132_MONOMER, Mlg_0340, MetaCyc_GHAX_347_MONOMER, Mlg_0177, Mlg_1104, Mlg_2644, Mlg_0072, MetaCyc_GHAX_72_MONOMER, Mlg_1444, Mlg_0848, MetaCyc_GHAX_877_MONOMER, Mlg_0403, MetaCyc_GHAX_410_MONOMER, Mlg_2726, MetaCyc_GHAX_2413_MONOMER, MetaCyc_GHAX_2782_MONOMER, Mlg_1917, MetaCyc_GHAX_1962_MONOMER, MetaCyc_GHAX_2028_MONOMER, MetaCyc_GHAX_2029_MONOMER, MetaCyc_GHAX_134_MONOMER, MetaCyc_GHAX_138_MONOMER, MetaCyc_GHAX_2391_MONOMER, MetaCyc_GHAX_2505_MONOMER, MetaCyc_GHAX_1132_MONOMER, MetaCyc_GHAX_538_MONOMER, MetaCyc_GHAX_195_MONOMER, MetaCyc_GHAX_204_MONOMER, MetaCyc_GHAX_2105_MONOMER

Subsystem: Arginine and proline metabolism